One subsystem of Coprococcus_catus_GD/7_SEED_model (LuisSoares/MMinte), a genome-scale metabolic model of Pseudocoprococcus catus GD/7: 17 reactions and 27 genes.
The model file names no subsystems; reactions are grouped by the subsystem or pathway that their identifiers have in BiGG, VMH, KEGG or MetaCyc, so a group may be only a fragment of its pathway.

1. 5-Amino-2-oxopentanoate:2-oxoglutarate aminotransferase, EC 2.6.1.9
   2-Oxoglutarate + L-histidinol-phosphate ⇌ L-Glutamate + imidazole acetol-phosphate  (cytosol_0)
   Genes: (fig|717962.3.peg.3065 or RefSeq.717962.3.FP929038.CDS.3233528.3234622.fwd) and unknown gene

2. N-Formimino-L-glutamate formiminohydrolase, EC 3.5.3.8
   L-Glutamate + Formamide → H2O + N-Formimino-L-glutamate  (cytosol_0)
   Genes: fig|717962.3.peg.1410

3. 5-Formiminotetrahydrofolate:L-glutamate N-formiminotransferase, EC 2.1.2.5
   L-Glutamate + 5-Formiminotetrahydrofolate ⇌ Tetrahydrofolate + N-Formimino-L-glutamate  (cytosol_0)
   Genes: RefSeq.717962.3.FP929038.CDS.2536311.2537267.rev or fig|717962.3.peg.2403

4. 1 5 phospho D ribosyl ATP diphosphate phospho alpha D ribosyl transferase, EC 2.4.2.17
   ATP + PRPP → PPi + H+ + Phosphoribosyl-ATP  (cytosol_0)
   Genes: fig|717962.3.peg.1596 or (RefSeq.717962.3.FP929038.CDS.1823284.1823919.fwd and (RefSeq.717962.3.FP929038.CDS.1822005.1823255.fwd or fig|717962.3.peg.1595))

5. Phosphoribosyl-ATP pyrophosphohydrolase, EC 3.6.1.31
   H2O + Phosphoribosyl-ATP → PPi + 2 H+ + Phosphoribosyl-AMP  (cytosol_0)
   Genes: unknown gene and fig|717962.3.peg.1601

6. 1-(5-phospho-D-ribosyl)-AMP 1,6-hydrolase, EC 3.5.4.19
   H2O + Phosphoribosyl-AMP ⇌ phosphoribosylformiminoaicar-phosphate  (cytosol_0)
   Genes: unknown gene and fig|717962.3.peg.1601

7. N 5 Phospho D ribosylformimino 5 amino 1 5 phospho D ribosyl 4 imidazolecarboxamide ketol isomerase, EC 5.3.1.16
   H+ + phosphoribosylformiminoaicar-phosphate ⇌ phosphoribulosylformimino-AICAR-phosphate  (cytosol_0)
   Genes: fig|717962.3.peg.2186 or fig|717962.3.peg.1600

8. Imidazole-glycerol-3-phosphate synthase, EC 2.4.2.-, 4.1.3.-, 4.3.2.10
   L-Glutamine + phosphoribulosylformimino-AICAR-phosphate → L-Glutamate + 2 H+ + D-erythro-imidazol-glycerol-phosphate + AICAR  (cytosol_0)
   Genes: fig|717962.3.peg.1532 and fig|717962.3.peg.1531

9. D-erythro-1-(Imidazol-4-yl)glycerol 3-phosphate hydro-lyase, EC 4.2.1.19
   D-erythro-imidazol-glycerol-phosphate → H2O + imidazole acetol-phosphate  (cytosol_0)
   Genes: fig|717962.3.peg.1598 or RefSeq.717962.3.FP929038.CDS.1825280.1825867.fwd

10. L-Histidinol-phosphate phosphohydrolase, EC 3.1.3.15
   H2O + L-histidinol-phosphate → Phosphate + L-Histidinol  (cytosol_0)
   Genes: fig|717962.3.peg.474

11. L-Histidinol:NAD+ oxidoreductase, EC 1.1.1.23
   NAD + L-Histidinol ⇌ NADH + H+ + L-Histidinal  (cytosol_0)
   Genes: (fig|717962.3.peg.1597 or RefSeq.717962.3.FP929038.CDS.1823984.1825279.fwd) or (fig|717962.3.peg.1597 or RefSeq.717962.3.FP929038.CDS.1823984.1825279.fwd)

12. L-Histidinal:NAD+ oxidoreductase, EC 1.1.1.23
   H2O + NAD + L-Histidinal → NADH + 2 H+ + L-Histidine  (cytosol_0)
   Genes: (fig|717962.3.peg.1597 or RefSeq.717962.3.FP929038.CDS.1823984.1825279.fwd) or (fig|717962.3.peg.1597 or RefSeq.717962.3.FP929038.CDS.1823984.1825279.fwd)

13. 4-imidazolone-5-propanoate amidohydrolase, EC 3.5.2.7
   H2O + H+ + 4-Imidazolone-5-propanoate → N-Formimino-L-glutamate  (cytosol_0)
   Genes: fig|717962.3.peg.3055 or fig|717962.3.peg.1270

14. N-Formyl-L-aspartate amidohydrolase, EC 3.5.1.15, 3.5.1.8
   H2O + N-Formyl-L-aspartate ⇌ L-Aspartate + Formate  (cytosol_0)
   Genes: fig|717962.3.peg.1908

15. Imidazole acetaldehyde:NAD+ oxidoreductase, EC 1.2.1.3
   H2O + NAD + Imidazole acetaldehyde → NADH + 2 H+ + 4-Imidazoleacetate  (cytosol_0)
   Genes: fig|717962.3.peg.3063

16. Imidazole 4 acetate 5 phosphoribosyl diphosphate ligase ADP and pyrophosphate forming, EC 6.3.4.8
   H2O + ATP + PRPP + 4-Imidazoleacetate ⇌ ADP + Phosphate + PPi + H+ + 1-(5-Phosphoribosyl)imidazole-4-acetate  (cytosol_0)
   Genes: RefSeq.717962.3.FP929038.CDS.1221409.1222995.fwd

17. 4,5-Dihydro-4-oxo-5-imidazolepropanoate hydro-lyase, EC 4.2.1.49
   H+ + 4-Imidazolone-5-propanoate ⇌ H2O + Urocanate  (cytosol_0)
   Genes: fig|717962.3.peg.1002 or RefSeq.717962.3.FP929038.CDS.3424802.3425695.fwd or RefSeq.717962.3.FP929038.CDS.410475.411374.fwd

Genes: fig|717962.3.peg.3065, RefSeq.717962.3.FP929038.CDS.3233528.3234622.fwd, fig|717962.3.peg.1596, RefSeq.717962.3.FP929038.CDS.1823284.1823919.fwd, RefSeq.717962.3.FP929038.CDS.1822005.1823255.fwd, fig|717962.3.peg.1595, fig|717962.3.peg.474, fig|717962.3.peg.1597, RefSeq.717962.3.FP929038.CDS.1823984.1825279.fwd, fig|717962.3.peg.1601, fig|717962.3.peg.2186, fig|717962.3.peg.1600, fig|717962.3.peg.3055, fig|717962.3.peg.1270, fig|717962.3.peg.1908, fig|717962.3.peg.1532, fig|717962.3.peg.1531, fig|717962.3.peg.3063, fig|717962.3.peg.1410, fig|717962.3.peg.1002, RefSeq.717962.3.FP929038.CDS.3424802.3425695.fwd, RefSeq.717962.3.FP929038.CDS.410475.411374.fwd, RefSeq.717962.3.FP929038.CDS.1221409.1222995.fwd, fig|717962.3.peg.1598, RefSeq.717962.3.FP929038.CDS.1825280.1825867.fwd, RefSeq.717962.3.FP929038.CDS.2536311.2537267.rev, fig|717962.3.peg.2403

Subsystem: Histidine metabolism